Biosynthesis of 12-, 14- and 16-membered macrolides in Prevotella sp. CAG:891 (metagenomic species pangenome msp_0475)
Subsystem of Gut microbiome atlas model msp_0475, a genome-scale metabolic model of Prevotella sp. CAG:891 (metagenomic species pangenome msp_0475). It holds 4 reactions.
The model file names no subsystems; reactions are grouped by the subsystem or pathway that their identifiers have in BiGG, VMH, KEGG or MetaCyc, so a group may be only a fragment of its pathway.

1. rxn04337, EC 2.1.1.-
   S-Adenosyl-L-methionine + Avermectin B2a aglycone <-> S-Adenosyl-homocysteine + H+ + Avermectin A2a aglycone  (cytosol)

2. rxn04338, EC 2.1.1.-
   S-Adenosyl-L-methionine + Avermectin B1a aglycone <-> S-Adenosyl-homocysteine + H+ + Avermectin A1a aglycone  (cytosol)

3. rxn04339, EC 2.1.1.-
   S-Adenosyl-L-methionine + Avermectin B2b aglycone <-> S-Adenosyl-homocysteine + H+ + Avermectin A2b aglycone  (cytosol)

4. rxn04340, EC 2.1.1.-
   S-Adenosyl-L-methionine + Avermectin B1b aglycone <-> S-Adenosyl-homocysteine + H+ + Avermectin A1b aglycone  (cytosol)